iCre1355_hetero (FarukEfe/McMasterU-iGEM-2025-Modelling): Sulfur metabolism
Organism: Chlamydomonas reinhardtii
11 reactions and 36 genes.

1. serine O-acetyltransferase, EC 2.3.1.30
   L-Serine + Acetyl-CoA => O-Acetyl-L-serine + Coenzyme A  (chloroplast)
   Genes: Cre17.g713850.t1.1 or Cre10.g466750.t1.1 or Cre10.g466750.t2.1

2. serine O-acetyltransferase, mitochondria, EC 2.3.1.30
   L-Serine + Acetyl-CoA => O-Acetyl-L-serine + Coenzyme A  (mitochondria)
   Genes: Cre17.g713850.t1.1 or Cre10.g466750.t1.1 or Cre10.g466750.t2.1

3. Thiosulfate formation, spontaneous
   HSO3- + Sulfur <=> Thiosulfate  (extra-organism)

4. Thiosulfate formation, spontaneous
   HSO3- + Sulfur <=> Thiosulfate  (cytosol)

5. 3'-Phospho-5'-adenylyl sulfate 3'-phosphohydrolase, EC 3.1.3.7
   3'-Phosphoadenylyl sulfate + H2O => Adenosine 5'-phosphosulfate + Phosphate  (cytosol)
   Genes: Cre08.g376100.t1.2 or Cre01.g030250.t1.2

6. sulfite oxidase, EC 1.8.3.1
   HSO3- + O2 + H2O => Sulfate + Hydrogen peroxide + H+  (cytosol)
   Genes: Cre04.g217929.t1.1

7. sulfite oxidase, mitochondria, EC 1.8.3.1
   HSO3- + O2 + H2O => Sulfate + Hydrogen peroxide + H+  (mitochondria)
   Genes: Cre04.g217929.t1.1

8. sulfite reductase (ferredoxin), EC 1.8.7.1
   HSO3- + 6 Reduced ferredoxin => Hydrogen sulfide + 6 Oxidized ferredoxin + 3 H2O + 6 H+  (chloroplast)
   Genes: (Cre08.g365692.t1.1 or Cre16.g693202.t1.1) and (Cre01.g006100.t1.2 or Cre12.g487900.t1.2 or Cre06.g291650.t1.2)

9. sulfite reductase (NADPH2)
   3 H+ + 3 Nicotinamide adenine dinucleotide phosphate - reduced + HSO3- => 3 H2O + Hydrogen sulfide + 3 Nicotinamide adenine dinucleotide phosphate  (cytosol)
   Genes: Cre03.g180300.t1.2

10. 3'-Phosphoadenylylsulfate:phenol sulfotransferase
   3'-Phosphoadenylyl sulfate + Phenol <=> Adenosine 3',5'-bisphosphate + Aryl sulfate  (cytosol)
   Genes: Cre09.g401960.t1.1

11. aryl-sulfate sulfohydrolase
   Aryl sulfate + H2O => Phenol + Sulfate + 2 H+  (cytosol)
   Genes: Cre16.g671400.t1.2 or Cre16.g671350.t1.2 or Cre10.g430200.t1.2 or Cre10.g430200.t2.1 or Cre01.g012100.t1.1 or Cre10.g431800.t1.2 or Cre01.g012126.t1.2 or Cre01.g012126.t2.1 or Cre04.g226050.t1.1 or Cre04.g226550.t1.2 or Cre04.g226550.t2.1 or Cre04.g226600.t1.1 or Cre05.g239750.t1.2 or Cre05.g239900.t1.1 or Cre06.g293800.t1.1 or Cre07.g328500.t1.1 or Cre05.g239800.t1.1 or Cre05.g239800.t2.1 or Cre01.g011901.t1.1 or Cre02.g085850.t1.1 or Cre02.g086000.t1.1 or Cre10.g432600.t1.1 or Cre02.g090550.t1.1

Genes: Cre17.g713850.t1.1, Cre10.g466750.t1.1, Cre10.g466750.t2.1, Cre09.g401960.t1.1, Cre16.g671400.t1.2, Cre16.g671350.t1.2, Cre10.g430200.t1.2, Cre10.g430200.t2.1, Cre01.g012100.t1.1, Cre10.g431800.t1.2, Cre01.g012126.t1.2, Cre01.g012126.t2.1, Cre04.g226050.t1.1, Cre04.g226550.t1.2, Cre04.g226550.t2.1, Cre04.g226600.t1.1, Cre05.g239750.t1.2, Cre05.g239900.t1.1, Cre06.g293800.t1.1, Cre07.g328500.t1.1, Cre05.g239800.t1.1, Cre05.g239800.t2.1, Cre01.g011901.t1.1, Cre02.g085850.t1.1, Cre02.g086000.t1.1, Cre10.g432600.t1.1, Cre02.g090550.t1.1, Cre08.g376100.t1.2, Cre01.g030250.t1.2, Cre04.g217929.t1.1, Cre08.g365692.t1.1, Cre16.g693202.t1.1, Cre01.g006100.t1.2, Cre12.g487900.t1.2, Cre06.g291650.t1.2, Cre03.g180300.t1.2